One subsystem of Path2Models BMID000000141360, a genome-scale metabolic model of Flavobacterium columnare (strain ATCC 49512 / CIP 103533 / TG 44/87): 27 reactions and 44 genes.
The model assigns no subsystems; reactions are grouped by the KEGG pathway of their KEGG reaction, so a group may be only a fragment of its pathway. Arrows are two-way because the pipeline did not curate directions.

1. L-serine hydro-lyase (adding homocysteine; L-cystathionine-forming), EC 4.2.1.22
   H2O + L-cystathionine dizwitterion ⇌ homocysteine zwitterion + L-serine  (intracellular)
   Genes: FCOL_00990 or FCOL_10485 or MetaCyc_GHZN_202_MONOMER or MetaCyc_GHZN_2135_MONOMER

2. Trimethylaminoacetate:L-homosysteine S-methyltransferase, EC 2.1.1.5
   homocysteine zwitterion + betaine ⇌ N,N-dimethylglycine zwitterion + L-methionine zwitterion  (intracellular)
   Genes: FCOL_03960 or FCOL_03965

3. 5,10-Methylenetetrahydrofolate:glycine hydroxymethyltransferase, EC 2.1.2.1
   (6R)-5,10-methylenetetrahydrofolate + H2O + glycine ⇌ L-serine + (6S)-5,6,7,8-tetrahydrofolate  (intracellular)
   Genes: FCOL_05710 or FCOL_00780 or MetaCyc_GHZN_390_MONOMER or MetaCyc_GHZN_1154_MONOMER or MetaCyc_GHZN_1366_MONOMER

4. L-serine ammonia-lyase, EC 4.2.1.13, 4.3.1.15, 4.3.1.17, 4.3.1.19
   NH4(+) + pyruvate ⇌ L-serine  (intracellular)
   Genes: FCOL_00960 or MetaCyc_GHZN_196_MONOMER

5. CDP-diacylglycerol:L-serine 3-phosphatidyltransferase, EC 2.7.8.8
   H(+) + CMP + 3-sn-phosphatidyl-L-serine ⇌ a CDP-diacylglycerol + L-serine  (intracellular)
   Genes: FCOL_12705

6. L-serine hydro-lyase [adding 1-C-(indol-3-yl)glycerol 3-phosphate; L-tryptophan and glyceraldehyde-3-phosphate-forming], EC 4.2.1.20
   H2O + D-glyceraldehyde 3-phosphate + L-tryptophan zwitterion ⇌ L-serine + (1S,2R)-1-C-(indol-3-yl)glycerol 3-phosphate(2-)  (intracellular)
   Genes: FCOL_01020 or FCOL_01025 or MetaCyc_GHZN_209_MONOMER

7. L-serine hydro-lyase (adding hydrogen sulfide, L-cysteine-forming), EC 4.2.1.22, 4.4.1.1
   H2O + L-cysteine zwitterion ⇌ H(+) + L-serine + hydrogen sulfide  (intracellular)
   Genes: FCOL_00990 or FCOL_10485

8. L-Serine:glyoxylate aminotransferase, EC 2.6.1.45
   L-serine + glyoxylate ⇌ glycine + 3-hydroxypyruvate  (intracellular)
   Genes: FCOL_05710

9. L-Allothreonine acetaldehyde-lyase, EC 4.1.2.48, 4.1.2.49, 4.1.2.5
   glycine + acetaldehyde ⇌ L-allothreonine zwitterion  (intracellular)
   Genes: FCOL_01915

10. L-threonine acetaldehyde-lyase (glycine-forming), EC 4.1.2.48, 4.1.2.5
   glycine + acetaldehyde ⇌ L-threonine zwitterion  (intracellular)
   Genes: FCOL_01915 or MetaCyc_GHZN_390_MONOMER

11. L-threonine ammonia-lyase (2-oxobutanoate-forming), EC 4.3.1.19
   NH4(+) + 2-oxobutanoate ⇌ L-threonine zwitterion  (intracellular)
   Genes: MetaCyc_GHZN_196_MONOMER

12. L-threonine:NAD+ oxidoreductase, EC 1.1.1.103
   2 H(+) + NADH(2-) + L-2-amino-3-oxobutanoate ⇌ L-threonine zwitterion + NAD(+)  (intracellular)
   Genes: MetaCyc_GHZN_1695_MONOMER

13. 3-Phospho-D-glycerate:NAD+ 2-oxidoreductase, EC 1.1.1.95
   H(+) + NADH(2-) + 3-phospho-hydroxypyruvate ⇌ 3-phospho-D-glycerate + NAD(+)  (intracellular)
   Genes: FCOL_01470 or FCOL_09550 or FCOL_11540 or MetaCyc_GHZN_301_MONOMER or MetaCyc_GHZN_1941_MONOMER

14. 2-Phospho-D-glycerate 2,3-phosphomutase, EC 5.4.2.1, 5.4.2.4
   3-phospho-D-glycerate ⇌ 2-phospho-D-glycerate  (intracellular)
   Genes: FCOL_03305 or MetaCyc_GHZN_674_MONOMER or MetaCyc_GHZN_1023_MONOMER

15. L-Homoserine:NAD+ oxidoreductase, EC 1.1.1.3
   H(+) + NADH(2-) + L-aspartate 4-semialdehyde ⇌ L-homoserine zwitterion + NAD(+)  (intracellular)
   Genes: FCOL_03970

16. L-homoserine:NADP+ oxidoreductase, EC 1.1.1.3
   H(+) + L-aspartate 4-semialdehyde + NADPH ⇌ L-homoserine zwitterion + NADP(+)  (intracellular)
   Genes: FCOL_03970 or MetaCyc_GHZN_810_MONOMER

17. L-Aspartate-4-semialdehyde:NADP+ oxidoreductase (phosphorylating), EC 1.2.1.11
   H(+) + 4-phosphonato-L-aspartic acid(2-) + NADPH ⇌ L-aspartate 4-semialdehyde + NADP(+) + phosphate  (intracellular)
   Genes: FCOL_01265 or MetaCyc_GHZN_260_MONOMER

18. dihydrolipoylprotein:NAD+ oxidoreductase, EC 1.8.1.4
   H(+) + NADH(2-) + lipoylprotein ⇌ dihydrolipoylprotein + NAD(+)  (intracellular)
   Genes: FCOL_00910 or FCOL_01135

19. S-aminomethyldihydrolipoylprotein:(6S)-tetrahydrofolate aminomethyltransferase (ammonia-forming), EC 2.1.2.10
   NH4(+) + dihydrolipoylprotein + (6R)-5,10-methylenetetrahydrofolate ⇌ (6S)-5,6,7,8-tetrahydrofolate + S(8)-aminomethyldihydrolipoylprotein  (intracellular)
   Genes: FCOL_00780 or FCOL_05710

20. glycine:lipoylprotein oxidoreductase (decarboxylating and acceptor-aminomethylating), EC 1.4.4.2
   CO(2) + S(8)-aminomethyldihydrolipoylprotein ⇌ glycine + lipoylprotein  (intracellular)
   Genes: FCOL_11390

21. Acetyl-CoA:glycine C-acetyltransferase, EC 2.3.1.29, 2.3.1.37
   H(+) + CoA + L-2-amino-3-oxobutanoate ⇌ acetyl-CoA(4-) + glycine  (intracellular)
   Genes: FCOL_00610 or FCOL_09100 or MetaCyc_GHZN_1850_MONOMER

22. O-phospho-L-serine phosphohydrolase, EC 3.1.3.2, 3.1.3.26, 3.1.3.3, 3.1.3.8
   H2O + O-phospho-L-serine ⇌ L-serine + phosphate  (intracellular)
   Genes: MetaCyc_GHZN_2341_MONOMER

23. ATP:L-aspartate 4-phosphotransferase, EC 2.7.2.4
   ATP + L-aspartate(1-) ⇌ 4-phosphonato-L-aspartic acid(2-) + ADP  (intracellular)
   Genes: FCOL_03970 or FCOL_04335 or MetaCyc_GHZN_810_MONOMER or MetaCyc_GHZN_877_MONOMER

24. 3-Phosphoserine:2-oxoglutarate aminotransferase, EC 2.6.1.52
   2-oxoglutarate + O-phospho-L-serine ⇌ 3-phospho-hydroxypyruvate + L-glutamate  (intracellular)
   Genes: FCOL_01475 or MetaCyc_GHZN_302_MONOMER

25. L-2,4-diaminobutanoate carboxy-lyase, EC 4.1.1.86
   H(+) + L-2,4-diazaniumylbutyrate ⇌ CO(2) + propane-1,3-diamine  (intracellular)
   Genes: FCOL_11195 or MetaCyc_GHZN_2273_MONOMER

26. L-cystathionine cysteine-lyase (deaminating; 2-oxobutanoate-forming), EC 4.4.1.1
   H2O + L-cystathionine dizwitterion ⇌ NH4(+) + 2-oxobutanoate + L-cysteine zwitterion  (intracellular)
   Genes: MetaCyc_GHZN_2135_MONOMER

27. aminoacetone:oxygen oxidoreductase(deaminating), EC 1.4.3.21, 1.4.3.4
   NH4(+) + hydrogen peroxide + methylglyoxal ⇌ ammonioacetone + H2O + dioxygen  (intracellular)

Genes: FCOL_03305, MetaCyc_GHZN_674_MONOMER, MetaCyc_GHZN_1023_MONOMER, FCOL_01470, FCOL_09550, FCOL_11540, MetaCyc_GHZN_301_MONOMER, MetaCyc_GHZN_1941_MONOMER, FCOL_00990, FCOL_10485, MetaCyc_GHZN_202_MONOMER, MetaCyc_GHZN_2135_MONOMER, FCOL_01915, FCOL_03970, FCOL_04335, MetaCyc_GHZN_810_MONOMER, MetaCyc_GHZN_877_MONOMER, FCOL_01475, MetaCyc_GHZN_302_MONOMER, FCOL_05710, FCOL_00780, MetaCyc_GHZN_390_MONOMER, MetaCyc_GHZN_1154_MONOMER, MetaCyc_GHZN_1366_MONOMER, FCOL_00610, FCOL_09100, MetaCyc_GHZN_1850_MONOMER, FCOL_01265, MetaCyc_GHZN_260_MONOMER, FCOL_00960, MetaCyc_GHZN_196_MONOMER, FCOL_11390, FCOL_00910, FCOL_01135, FCOL_12705, FCOL_01020, FCOL_01025, MetaCyc_GHZN_209_MONOMER, FCOL_11195, MetaCyc_GHZN_2273_MONOMER, FCOL_03960, FCOL_03965, MetaCyc_GHZN_2341_MONOMER, MetaCyc_GHZN_1695_MONOMER

Subsystem: Glycine, serine and threonine metabolism